A KEGG organism pathway
Organism: Mammaliicoccus vitulinus (Prokaryotes > Bacteria > Bacilli > Mammaliicoccus) (part 2 of 2)
Derived from the reference map by orthology, which does not show that the pathway is active here.

## Further reactions
* 4-Phospho-L-aspartate <=> L-Aspartate 4-semialdehyde. L-Aspartate 4-semialdehyde + Orthophosphate + NADP+ <=> 4-Phospho-L-aspartate + NADPH + H+ (R02291, EC 1.2.1.11). Catalysed by aspartate-semialdehyde dehydrogenase: I6J10_04415.
* Ascorbate <=> L-Ascorbate 6-phosphate. Protein N(pi)-phospho-L-histidine + Ascorbate <=> Protein histidine + L-Ascorbate 6-phosphate (R07671, EC 2.7.1.194). Catalysed by ascorbate PTS system EIIA or EIIAB component: I6J10_00085; ascorbate PTS system EIIB component: I6J10_00090; ascorbate PTS system EIIC component: I6J10_00095.
* Oxaloacetate <=> Phosphoenolpyruvate. ATP + Oxaloacetate <=> ADP + Phosphoenolpyruvate + CO2 (R00341, EC 4.1.1.49). Catalysed by phosphoenolpyruvate carboxykinase (ATP): pckA (I6J10_06520).
* 2-Oxo-2,3-dihydrofuran-5-acetate <=> 3-Oxoadipate. 2-Oxo-2,3-dihydrofuran-5-acetate + H2O <=> 3-Oxoadipate (R02991, EC 3.1.1.24). Catalysed by 3-oxoadipate enol-lactonase: I6J10_12215, I6J10_12470.
* Nitrite <=> Nitrate. Nitrite + Acceptor + H2O <=> Nitrate + Reduced acceptor (R00798, EC 1.7.99.-). Catalysed by nitrate reductase / nitrite oxidoreductase, beta subunit: narH (I6J10_08625); nitrate reductase gamma subunit: narI (I6J10_08615).
* Nitrate <=> Nitrite. Nitrate + Hydroquinone <=> Nitrite + Quinone + H2O (R09497, EC 1.7.5.1). Catalysed by nitrate reductase / nitrite oxidoreductase, beta subunit: narH; nitrate reductase gamma subunit: narI.
* Thiosulfate <=> Tetrathionate. 2 Thiosulfate + Decylubiquinone <=> Tetrathionate + Decylubiquinol (R07177, EC 1.8.5.2). Catalysed by thiosulfate dehydrogenase (quinone) large subunit: I6J10_00135.
* Acetaldehyde <=> Acetate. Acetaldehyde + NAD+ + H2O <=> Acetate + NADH + H+ (R00710, EC 1.2.1.3). Catalysed by aldehyde dehydrogenase (NAD+): I6J10_07965.
* Acetaldehyde <=> Acetate. Acetaldehyde + NADP+ + H2O <=> Acetate + NADPH + H+ (R00711, EC 1.2.1.-). Catalysed by aldehyde dehydrogenase: I6J10_00780.
* Glycolate <=> Glyoxylate. Glycolate + Oxygen <=> Glyoxylate + Hydrogen peroxide (R00475, EC 1.1.3.15). Catalysed by glycolate dehydrogenase iron-sulfur subunit: I6J10_08105.
* Glycolate <=> Glyoxylate. Glycolate + Acceptor <=> Glyoxylate + Reduced acceptor (R00476, EC 1.1.99.14). Catalysed by glycolate dehydrogenase iron-sulfur subunit: I6J10_08105.
* Glycolate <=> Glyoxylate. Glycolate + NAD+ <=> Glyoxylate + NADH + H+ (R00717, EC 1.1.1.26). Catalysed by glyoxylate reductase: I6J10_01700.
* Pyruvate <=> Phosphoenolpyruvate. ATP + Pyruvate <=> ADP + Phosphoenolpyruvate (R00200, EC 2.7.1.40). Catalysed by pyruvate kinase: pyk (I6J10_05975).
* Pyruvate <=> Acetyl-CoA. Pyruvate + CoA + NAD+ <=> Acetyl-CoA + CO2 + NADH + H+ (R00209, EC 1.2.1.104). Catalysed by pyruvate dehydrogenase E1 component subunit alpha: pdhA (I6J10_02640); pyruvate dehydrogenase E1 component subunit beta: I6J10_02645; dihydrolipoyl dehydrogenase: lpdA (I6J10_02655), lpdA (I6J10_05010); pyruvate dehydrogenase E2 component (dihydrolipoyllysine-residue acetyltransferase): I6J10_02650.
* Succinate semialdehyde <=> Succinate. Succinate semialdehyde + NAD+ + H2O <=> Succinate + NADH + H+ (R00713, EC 1.2.1.16). Catalysed by succinate-semialdehyde dehydrogenase / glutarate-semialdehyde dehydrogenase: I6J10_06505, I6J10_12555.
* Succinate semialdehyde <=> Succinate. Succinate semialdehyde + NADP+ + H2O <=> Succinate + NADPH + H+ (R00714, EC 1.2.1.16, 1.2.1.79). Catalysed by succinate-semialdehyde dehydrogenase / glutarate-semialdehyde dehydrogenase: I6J10_06505, I6J10_12555.
* L-Glutamate <=> L-Glutamine. 2 L-Glutamate + NADP+ <=> L-Glutamine + 2-Oxoglutarate + NADPH + H+ (R00114, EC 1.4.1.13). Catalysed by glutamate synthase (NADPH) large chain: gltB; glutamate synthase (NADPH) small chain: I6J10_11415.
* L-Glutamate <=> 2-Oxoglutarate. L-Glutamate + NAD+ + H2O <=> 2-Oxoglutarate + Ammonia + NADH + H+ (R00243, EC 1.4.1.2). Catalysed by glutamate dehydrogenase: I6J10_01855, I6J10_10415.
* 2-Oxoglutarate <=> Succinyl-CoA. 2-Oxoglutarate + CoA + NAD+ <=> Succinyl-CoA + CO2 + NADH + H+ (R08549, EC 1.2.1.105). Catalysed by 2-oxoglutarate dehydrogenase E1 component: I6J10_04510; dihydrolipoyl dehydrogenase: lpdA; 2-oxoglutarate dehydrogenase E2 component (dihydrolipoamide succinyltransferase): odhB (I6J10_04505).
* 4-Aminobutanoate <=> Succinate semialdehyde. 4-Aminobutanoate + 2-Oxoglutarate <=> Succinate semialdehyde + L-Glutamate (R01648, EC 2.6.1.19). Catalysed by 4-aminobutyrate aminotransferase / (S)-3-amino-2-methylpropionate transaminase / 5-aminovalerate transaminase: gabT.
* L-Glutamyl-tRNA(Glu) <=> (S)-4-Amino-5-oxopentanoate. L-Glutamyl-tRNA(Glu) + NADPH + H+ <=> (S)-4-Amino-5-oxopentanoate + tRNA(Glu) + NADP+ (R04109, EC 1.2.1.70). Catalysed by glutamyl-tRNA reductase: I6J10_05855.
* (S)-4-Amino-5-oxopentanoate <=> 5-Aminolevulinate. 5-Aminolevulinate <=> (S)-4-Amino-5-oxopentanoate (R02272, EC 5.4.3.8). Catalysed by glutamate-1-semialdehyde 2,1-aminomutase: hemL (I6J10_05830), I6J10_06995.
* 5-Aminolevulinate <=> Porphobilinogen. 2 5-Aminolevulinate <=> Porphobilinogen + 2 H2O (R00036, EC 4.2.1.24). Catalysed by porphobilinogen synthase: hemB (I6J10_05835).
* Porphobilinogen <=> Hydroxymethylbilane. 4 Porphobilinogen + H2O <=> Hydroxymethylbilane + 4 Ammonia (R00084, EC 2.5.1.61). Catalysed by hydroxymethylbilane synthase: hemC (I6J10_05845).
* Hydroxymethylbilane <=> Uroporphyrinogen III. Hydroxymethylbilane <=> Uroporphyrinogen III + H2O (R03165, EC 4.2.1.75). Catalysed by uroporphyrinogen-III synthase: I6J10_05840.
* Uroporphyrinogen III <=> Precorrin 2. 2 S-Adenosyl-L-methionine + Uroporphyrinogen III <=> 2 S-Adenosyl-L-homocysteine + Precorrin 2 (R03194, EC 2.1.1.107). Catalysed by uroporphyrin-III C-methyltransferase: cobA (I6J10_10220).
* 3-Phospho-D-glycerate <=> 3-Phosphonooxypyruvate. 3-Phospho-D-glycerate + NAD+ <=> 3-Phosphonooxypyruvate + NADH + H+ (R01513, EC 1.1.1.95). Catalysed by D-3-phosphoglycerate dehydrogenase / 2-oxoglutarate reductase: I6J10_06125.
* D-Ribose 5-phosphate <=> 5-Phospho-alpha-D-ribose 1-diphosphate. ATP + D-Ribose 5-phosphate <=> AMP + 5-Phospho-alpha-D-ribose 1-diphosphate (R01049, EC 2.7.6.1). Catalysed by ribose-phosphate pyrophosphokinase: I6J10_11630.
* D-Lysine <=> 6-Amino-2-oxohexanoate. D-Lysine + 2-Oxo acid <=> 6-Amino-2-oxohexanoate + D-Amino acid (R02851, EC 2.6.1.21). Catalysed by D-alanine transaminase: dat (I6J10_06285).
* L-Serine <=> O-Acetyl-L-serine. L-Serine + Acetyl-CoA <=> O-Acetyl-L-serine + CoA (R00586, EC 2.3.1.30). Catalysed by serine O-acetyltransferase: cysE (I6J10_11870).
* Hydrogen sulfide + O-Acetyl-L-serine <=> Acetate + L-Cysteine. O-Acetyl-L-serine + Hydrogen sulfide <=> L-Cysteine + Acetate (R00897, EC 2.5.1.47). Catalysed by cysteine synthase: cysK (I6J10_11695).
* L-Serine <=> 5,10-Methylenetetrahydromethanopterin. L-Serine + 5,6,7,8-Tetrahydromethanopterin <=> 5,10-Methylenetetrahydromethanopterin + Glycine + H2O (R09099, EC 2.1.2.1). Catalysed by glycine hydroxymethyltransferase: I6J10_07915.
* 2-Phospho-D-glycerate <=> 3-Phospho-D-glycerate (R01518, EC 5.4.2.11, 5.4.2.12). Catalysed by 2,3-bisphosphoglycerate-dependent phosphoglycerate mutase: I6J10_09630; 2,3-bisphosphoglycerate-independent phosphoglycerate mutase: I6J10_01275.
* alpha-D-Glucose 6-phosphate <=> beta-D-Fructose 6-phosphate (R02740, EC 5.3.1.9). Catalysed by glucose-6-phosphate isomerase: I6J10_01870.
* Formate <=> CO2. Formate + NAD+ <=> H+ + CO2 + NADH (R00519, EC 1.17.1.9). Catalysed by formate dehydrogenase major subunit: fdhF (I6J10_08840).
* 2,3-Dihydroxytoluene <=> 2-Hydroxy-6-keto-2,4-heptadienoate. 2,3-Dihydroxytoluene + Oxygen <=> 2-Hydroxy-6-keto-2,4-heptadienoate (R04089, EC 1.13.11.2). Catalysed by catechol 2,3-dioxygenase: I6J10_09185.
* Methylitaconate <=> 2,3-Dimethylmaleate (R03070, EC 5.3.3.6). Catalysed by methylitaconate Delta-isomerase: I6J10_00035.
* D-Gluconic acid <=> 6-Phospho-D-gluconate. ATP + D-Gluconic acid <=> ADP + 6-Phospho-D-gluconate (R01737, EC 2.7.1.12). Catalysed by gluconokinase: gntK (I6J10_07460).
* L-Aspartate 4-semialdehyde <=> (2S,4S)-4-Hydroxy-2,3,4,5-tetrahydrodipicolinate. L-Aspartate 4-semialdehyde + Pyruvate <=> (2S,4S)-4-Hydroxy-2,3,4,5-tetrahydrodipicolinate + H2O (R10147, EC 4.3.3.7). Catalysed by 4-hydroxy-tetrahydrodipicolinate synthase: I6J10_04420, I6J10_12510.
* 2-Oxohept-3-enedioate <=> 2,4-Dihydroxyhept-2-enedioate. 2-Oxohept-3-enedioate + H2O <=> 2,4-Dihydroxyhept-2-enedioate (R04132, EC 4.2.1.-). Catalysed by 2-oxo-hept-3-ene-1,7-dioate hydratase: I6J10_12175.
* 3-Hydroxypimeloyl-CoA <=> 3-Oxopimeloyl-CoA. 3-Hydroxypimeloyl-CoA + NAD+ <=> 3-Oxopimeloyl-CoA + NADH + H+ (R05305, EC 1.1.1.35). Catalysed by 3-hydroxyacyl-CoA dehydrogenase: I6J10_10335.
* 3-Oxopimeloyl-CoA <=> Glutaryl-CoA. 3-Oxopimeloyl-CoA + CoA <=> Glutaryl-CoA + Acetyl-CoA (R05586, EC 2.3.1.16). Catalysed by acetyl-CoA acyltransferase: I6J10_10330.
* Ammonia <=> L-Glutamine. ATP + L-Glutamate + Ammonia <=> ADP + Orthophosphate + L-Glutamine (R00253, EC 6.3.1.2). Catalysed by glutamine synthetase: glnA (I6J10_03955).
* 3'-Phosphoadenylyl sulfate <=> Adenylyl sulfate. 3'-Phosphoadenylyl sulfate + H2O <=> Adenylyl sulfate + Orthophosphate (R00508, EC 3.1.3.7). Catalysed by bifunctional oligoribonuclease and PAP phosphatase NrnA: I6J10_06010.
* O-Succinyl-L-homoserine + Hydrogen sulfide <=> L-Homocysteine + Succinate (R01288, EC 2.5.1.48). Catalysed by cystathionine gamma-synthase: I6J10_11145.
* D-Glucose 1-phosphate <=> UDP-glucose. UTP + D-Glucose 1-phosphate <=> Diphosphate + UDP-glucose (R00289, EC 2.7.7.9). Catalysed by UTP--glucose-1-phosphate uridylyltransferase: galU (I6J10_00215).
* (R)-Lactate <=> Pyruvate. (R)-Lactate + NAD+ <=> Pyruvate + NADH + H+ (R00704, EC 1.1.1.28). Catalysed by D-lactate dehydrogenase: I6J10_06795.
* Ethanol <=> Acetaldehyde. Ethanol + NADP+ <=> Acetaldehyde + NADPH + H+ (R00746, EC 1.1.1.2). Catalysed by alcohol dehydrogenase (NADP+): I6J10_10745.
* D-Fructose 1-phosphate <=> Glycerone phosphate. D-Fructose 1-phosphate <=> Glycerone phosphate + D-Glyceraldehyde (R02568, EC 4.1.2.13). Catalysed by fructose-bisphosphate aldolase, class I: I6J10_10160; fructose-bisphosphate aldolase, class II: I6J10_00105, I6J10_07980.
* alpha-D-Glucose <=> beta-D-Glucose (R01602, EC 5.1.3.3). Catalysed by aldose 1-epimerase: I6J10_12535.
* beta-D-Glucose <=> D-Glucono-1,5-lactone. beta-D-Glucose + NAD+ <=> D-Glucono-1,5-lactone + NADH + H+ (R01520, EC 1.1.1.47). Catalysed by glucose 1-dehydrogenase: I6J10_08495.
* beta-D-Glucose <=> D-Glucono-1,5-lactone. beta-D-Glucose + NADP+ <=> D-Glucono-1,5-lactone + NADPH + H+ (R01521, EC 1.1.1.47). Catalysed by glucose 1-dehydrogenase: I6J10_08495.
* beta-D-Glucose <=> beta-D-Glucose 6-phosphate. ATP + beta-D-Glucose <=> ADP + beta-D-Glucose 6-phosphate (R01600, EC 2.7.1.2). Catalysed by glucokinase: I6J10_05190.
* alpha-D-Glucose <=> alpha-D-Glucose 6-phosphate. ATP + alpha-D-Glucose <=> ADP + alpha-D-Glucose 6-phosphate (R01786, EC 2.7.1.2). Catalysed by glucokinase: I6J10_05190.
* D-Glucose 1-phosphate <=> alpha-D-Glucose 6-phosphate (R00959, EC 5.4.2.2). Catalysed by phosphoglucomutase: I6J10_00220.
* Benzoyl phosphate <=> Benzoate. Benzoyl phosphate + H2O <=> Benzoate + Orthophosphate (R01421, EC 3.6.1.7). Catalysed by acylphosphatase: I6J10_04460.
* L-Homoserine <=> O-Phospho-L-homoserine. ATP + L-Homoserine <=> ADP + O-Phospho-L-homoserine (R01771, EC 2.7.1.39). Catalysed by homoserine kinase: I6J10_04050.
* O-Phospho-L-homoserine <=> L-Threonine. O-Phospho-L-homoserine + H2O <=> L-Threonine + Orthophosphate (R01466, EC 4.2.3.1). Catalysed by threonine synthase: I6J10_04045.
* L-Homoserine <=> L-Aspartate 4-semialdehyde. L-Homoserine + NAD+ <=> L-Aspartate 4-semialdehyde + NADH + H+ (R01773, EC 1.1.1.3). Catalysed by homoserine dehydrogenase: I6J10_04040.
* L-Homoserine <=> L-Aspartate 4-semialdehyde. L-Homoserine + NADP+ <=> L-Aspartate 4-semialdehyde + NADPH + H+ (R01775, EC 1.1.1.3). Catalysed by homoserine dehydrogenase: I6J10_04040.
* L-Homoserine <=> O-Succinyl-L-homoserine. Succinyl-CoA + L-Homoserine <=> CoA + O-Succinyl-L-homoserine (R01777, EC 2.3.1.46). Catalysed by homoserine O-acetyltransferase/O-succinyltransferase: I6J10_10975.
* (S)-Lactate <=> Pyruvate. (S)-Lactate + NAD+ <=> Pyruvate + NADH + H+ (R00703, EC 1.1.1.27). Catalysed by L-lactate dehydrogenase: I6J10_09425.
* N-Succinyl-LL-2,6-diaminoheptanedioate <=> LL-2,6-Diaminoheptanedioate. N-Succinyl-LL-2,6-diaminoheptanedioate + H2O <=> Succinate + LL-2,6-Diaminoheptanedioate (R02734, EC 3.5.1.18). Catalysed by succinyl-diaminopimelate desuccinylase: pepV (I6J10_06290).
* meso-2,6-Diaminoheptanedioate <=> L-Lysine. meso-2,6-Diaminoheptanedioate <=> L-Lysine + CO2 (R00451, EC 4.1.1.20). Catalysed by diaminopimelate decarboxylase: lysA (I6J10_04445).
* D-Fructose <=> D-Fructose 1-phosphate. Protein N(pi)-phospho-L-histidine + D-Fructose <=> Protein histidine + D-Fructose 1-phosphate (R03232, EC 2.7.1.202). Catalysed by fructose PTS system EIIA component: I6J10_00115; fructose PTS system EIIBC or EIIC component: I6J10_00110, I6J10_00870.
* D-Allose 6-phosphate <=> D-Allulose 6-phosphate (R09030, EC 5.3.1.6). Catalysed by ribose 5-phosphate isomerase B: rpiB.
* 7-Methyl-3-oxo-6-octenoyl-CoA <=> 5-Methylhex-4-enoyl-CoA + Acetyl-CoA. 7-Methyl-3-oxo-6-octenoyl-CoA + CoA <=> 5-Methylhex-4-enoyl-CoA + Acetyl-CoA (R08091, EC 2.3.1.16). Catalysed by acetyl-CoA acyltransferase: I6J10_10330.
* 5-Methyl-3-oxo-4-hexenoyl-CoA <=> 3-Methylcrotonyl-CoA. 5-Methyl-3-oxo-4-hexenoyl-CoA + CoA <=> 3-Methylcrotonyl-CoA + Acetyl-CoA (R08095, EC 2.3.1.16). Catalysed by acetyl-CoA acyltransferase: I6J10_10330.
* 2,3,4,5-Tetrahydrodipicolinate <=> (2S,4S)-4-Hydroxy-2,3,4,5-tetrahydrodipicolinate. 2,3,4,5-Tetrahydrodipicolinate + NAD+ + H2O <=> (2S,4S)-4-Hydroxy-2,3,4,5-tetrahydrodipicolinate + NADH + H+ (R04198, EC 1.17.1.8). Catalysed by 4-hydroxy-tetrahydrodipicolinate reductase: I6J10_04425.
* 2,3,4,5-Tetrahydrodipicolinate <=> (2S,4S)-4-Hydroxy-2,3,4,5-tetrahydrodipicolinate. 2,3,4,5-Tetrahydrodipicolinate + NADP+ + H2O <=> (2S,4S)-4-Hydroxy-2,3,4,5-tetrahydrodipicolinate + NADPH + H+ (R04199, EC 1.17.1.8). Catalysed by 4-hydroxy-tetrahydrodipicolinate reductase: I6J10_04425.
* 3-Sulfocatechol <=> 2-Hydroxymuconate. 3-Sulfocatechol + Oxygen + H2O <=> 2-Hydroxymuconate + Sulfite (R07795, EC 1.13.11.2). Catalysed by catechol 2,3-dioxygenase: I6J10_09185.
* Chloroacetaldehyde <=> Chloroacetic acid. Chloroacetaldehyde + NAD+ + H2O <=> Chloroacetic acid + NADH + H+ (R05286, EC 1.2.1.3). Catalysed by aldehyde dehydrogenase (NAD+): I6J10_07965.
* Chloroacetic acid <=> Glycolate. Chloroacetic acid + H2O <=> Glycolate + Hydrochloric acid (R05287, EC 3.8.1.2). Catalysed by 2-haloacid dehalogenase: I6J10_09170.
* trans-3-Chloroallyl aldehyde <=> trans-3-Chloroacrylic acid. trans-3-Chloroallyl aldehyde + H2O <=> trans-3-Chloroacrylic acid + 2 H+ (R05237, EC 1.2.1.3). Catalysed by aldehyde dehydrogenase (NAD+): I6J10_07965.
* cis-3-Chloroallyl aldehyde <=> cis-3-Chloroacrylic acid. cis-3-Chloroallyl aldehyde + H2O <=> cis-3-Chloroacrylic acid + 2 H+ (R05238, EC 1.2.1.3). Catalysed by aldehyde dehydrogenase (NAD+): I6J10_07965.
* 3-Vinylcatechol <=> 2-Hydroxy-6-oxoocta-2,4,7-trienoate. 3-Vinylcatechol + Oxygen <=> 2-Hydroxy-6-oxoocta-2,4,7-trienoate (R05404, EC 1.13.11.2). Catalysed by catechol 2,3-dioxygenase: I6J10_09185.
* Benzoylacetyl-CoA <=> Benzoyl-CoA. Benzoylacetyl-CoA + CoA <=> Benzoyl-CoA + Acetyl-CoA (R05506, EC 2.3.1.16). Catalysed by acetyl-CoA acyltransferase: I6J10_10330.
* 4-Chlorocatechol <=> 5-Chloro-2-hydroxymuconic semialdehyde. 4-Chlorocatechol + Oxygen <=> 5-Chloro-2-hydroxymuconic semialdehyde (R05406, EC 1.13.11.2). Catalysed by catechol 2,3-dioxygenase: I6J10_09185.
* Lactoyl-CoA <=> (S)-Lactate. Lactoyl-CoA + Acetate <=> (S)-Lactate + Acetyl-CoA (R05508, EC 2.8.3.1). Catalysed by propionate CoA-transferase: I6J10_10350.
* scyllo-Inositol <=> 2,4,6/3,5-Pentahydroxycyclohexanone. scyllo-Inositol + NADP+ <=> 2,4,6/3,5-Pentahydroxycyclohexanone + NADPH + H+ (R09954, EC 1.1.1.-). Catalysed by scyllo-inositol 2-dehydrogenase (NADP+): I6J10_07360.
* 5-Androstene-3,17-dione <=> Androstenedione (R09955, EC 5.3.3.1). Catalysed by steroid Delta-isomerase: I6J10_12355.
* 3,24-Dioxocholest-4-en-26-oyl-CoA <=> 3-Oxochol-4-en-24-oyl-CoA. 3,24-Dioxocholest-4-en-26-oyl-CoA + CoA <=> 3-Oxochol-4-en-24-oyl-CoA + Propanoyl-CoA (R13467, EC 2.3.1.16). Catalysed by acetyl-CoA acyltransferase: I6J10_10330.
* 3,22-Dioxochol-4-en-24-oyl-CoA <=> 3-Oxopregnene-20-carboxyl-CoA. 3,22-Dioxochol-4-en-24-oyl-CoA + CoA <=> 3-Oxopregnene-20-carboxyl-CoA + Acetyl-CoA (R13471, EC 2.3.1.16). Catalysed by acetyl-CoA acyltransferase: I6J10_10330.
* 3-[(3aS,4S,5R,7aS)-5-Hydroxy-7a-methyl-1-oxooctahydro-1H-inden-4-yl]-3-oxopropanoyl-CoA <=> (3aS,4S,5R,7aS)-5-Hydroxy-7a-methyl-1-oxooctahydro-1H-indene-4-carboxyl-CoA + Acetyl-CoA. 3-[(3aS,4S,5R,7aS)-5-Hydroxy-7a-methyl-1-oxooctahydro-1H-inden-4-yl]-3-oxopropanoyl-CoA + CoA <=> (3aS,4S,5R,7aS)-5-Hydroxy-7a-methyl-1-oxooctahydro-1H-indene-4-carboxyl-CoA + Acetyl-CoA (R13479, EC 2.3.1.16). Catalysed by acetyl-CoA acyltransferase: I6J10_10330.
* 9-Carboxy-6-methyl-3,7-dioxononanoyl-CoA <=> 7-Carboxy-4-methyl-5-oxoheptanoyl-CoA. 9-Carboxy-6-methyl-3,7-dioxononanoyl-CoA + CoA <=> 7-Carboxy-4-methyl-5-oxoheptanoyl-CoA + Acetyl-CoA (R13483, EC 2.3.1.16). Catalysed by acetyl-CoA acyltransferase: I6J10_10330.

This pathway is Microbial metabolism in diverse environments - Mammaliicoccus vitulinus.
KEGG pathway mvt01120

## Modules complete in this genome
* Formaldehyde assimilation, ribulose monophosphate pathway (M00345)
* Pentose phosphate pathway (Pentose phosphate cycle) (M00004)
* Pentose phosphate pathway, oxidative phase, glucose-6P => ribulose-5P (M00006)
* Pentose phosphate pathway, non-oxidative phase, fructose-6P => ribose-5P (M00007)
* Assimilatory sulfate reduction, sulfate => H2S (M00176)
* Phosphate acetyltransferase-acetate kinase pathway, acetyl-CoA => acetate (M00579)
* Pentose phosphate pathway, archaea, fructose-6P => ribose-5P (M00580)

## Related pathways
* Glycolysis / Gluconeogenesis; Citrate cycle (TCA cycle); Pentose phosphate pathway; Fructose and mannose metabolism; Ascorbate and aldarate metabolism; Purine metabolism; Glycine, serine and threonine metabolism; Lysine biosynthesis; Lysine degradation; Tyrosine metabolism; Phenylalanine metabolism; Chlorocyclohexane and chlorobenzene degradation; Benzoate degradation; Inositol phosphate metabolism; Pyruvate metabolism; Xylene degradation; Chloroalkane and chloroalkene degradation; Glyoxylate and dicarboxylate metabolism; Styrene degradation; Methane metabolism; Carbon fixation by Calvin cycle; Other carbon fixation pathways; Vitamin B6 metabolism; Nicotinate and nicotinamide metabolism; Pinene, camphor and geraniol degradation; Nitrogen metabolism; Sulfur metabolism
